Phenylalanine metabolism in Listeria monocytogenes serotype 1/2a str. 99-6370
Subsystem of 1196179.3 (emmamglass/PATHGENN), a genome-scale metabolic model of Listeria monocytogenes serotype 1/2a str. 99-6370. It holds 15 reactions and 20 genes.
The model file names no subsystems; reactions are grouped by the subsystem or pathway that their identifiers have in BiGG, VMH, KEGG or MetaCyc, so a group may be only a fragment of its pathway.
The model names genes by KEGG entries, such as amo:Anamo_0184. These are probably homologs, not this organism's own genes.

- (E)-Cinnamate + NADH + H+ ⇌ Phenylpropanoate + NAD in the cytosol. Phenylpropanoate:NAD+ delta2-oxidoreductase (EC 1.3.1.31), encoded by amo:Anamo_0184 or tep:TepRe1_1798.
- Hippurate + H2O ⇌ Benzoate + Glycine in the cytosol. N-Benzoylglycine amidohydrolase (EC 3.5.1.32), encoded by pao:Pat9b_5808 or alf:CFBP5473_01415.
- (3S)-3-Hydroxyadipyl-CoA ⇌ 5-Carboxy-2-pentenoyl-CoA + H2O in the cytosol. 2,3-Dehydroadipyl-Coa Hydratase (EC 4.2.1.17), encoded by dex:HWD60_13890.
- NAD + CoA + Acetaldehyde ⇌ NADH + Acetyl-CoA + H+ in the cytosol. Acetaldehyde Dehydrogenase (Acetylating) (EC 1.2.1.10), encoded by lmo:lmo1634 or lmn:LM5578_1252.
- Acetyl-CoA + Succinyl-CoA ⇌ 3-Oxoadipyl-CoA + CoA in the cytosol. Succinyl-CoA:acetyl-CoA C-acyltransferase (EC 2.3.1.-, 2.3.1.16, 2.3.1.174), no gene assigned.
- (3S)-3-Hydroxyadipyl-CoA + NAD ⇌ 3-Oxoadipyl-CoA + NADH + H+ in the cytosol. (S)-3-hydroxyacyl-CoA:NAD+ oxidoreductase (EC 1.1.1.157, 1.1.1.35), no gene assigned.
- Caffeoyl-CoA + S-Adenosyl-L-methionine ⇌ Feruloyl-CoA + S-Adenosyl-homocysteine + H+ in the cytosol. Caffeoyl-CoA O-methyltransferase (EC 2.1.1.104), encoded by bce:BC4378.
- Pyruvate + Acetaldehyde ⇌ 4-Hydroxy-2-oxovalerate in the cytosol. 4-Hydroxy-2-Oxopentanoate Pyruvate-Lyase (Acetaldehyde-Forming) (EC 4.1.3.39), no gene assigned.
- PACT + ATP + CoA → AMP + Phenylacetyl-CoA + PPi + 2 H+ in the cytosol. Phenylacetate-Coa Ligase (EC 6.2.1.30), encoded by dba:Dbac_1405 or dalk:DSCA_28400.
- 2 Chinone + H2O + Phenylacetyl-CoA ⇌ Phenylglyoxylyl-CoA + 2 Quinol in the cytosol. phenylacetyl-CoA:quinone oxidoreductase (EC 1.17.5.1), encoded by aza:AZKH_2905.
- H2O + Phenylglyoxylyl-CoA → Benzoylformate + CoA + H+ in the cytosol. phenylglyoxylyl-CoA hydrolase (EC 3.1.2.25), encoded by aza:AZKH_2905.
- L-Glutamate + Phenylpyruvate ⇌ 2-Oxoglutarate + L-Phenylalanine in the cytosol. Phenylalanine Transaminase (EC 2.6.1.1, 2.6.1.5, 2.6.1.57), encoded by pfu:PF0522 or mdv:C5Q96_00430 or lmn:LM5578_2098 or lmn:LM5578_2126.
- D-Phenylalanine + 2-Oxoglutarate ⇌ Phenylpyruvate + D-Glutamate in the cytosol. D-Phenylalanine:2-oxoglutarate aminotransferase (EC 2.6.1.21), encoded by lmn:LM5578_1766.
- O2 + L-Phenylalanine → 2-Phenylacetamide + H2O + CO2 in the cytosol. L-Phenylalanine:oxygen 2-oxidoreductase (decarboxylating) (EC 1.11.1.21, 1.11.1.7, 1.13.12.9), no gene assigned.
- 2-Phenylacetamide + H2O + H+ ⇌ NH3 + PACT in the cytosol. 2-phenylacetamide amidohydrolase (EC 3.5.1.4), encoded by lmn:LM5578_0257 or lagg:B0E33_10030 or lmn:LM5578_0928 or fbt:D770_25305.

Genes: dba:Dbac_1405, dalk:DSCA_28400, amo:Anamo_0184, tep:TepRe1_1798, pfu:PF0522, mdv:C5Q96_00430, lmn:LM5578_2098, lmn:LM5578_2126, pao:Pat9b_5808, alf:CFBP5473_01415, lmn:LM5578_0257, lagg:B0E33_10030, lmn:LM5578_0928, fbt:D770_25305, dex:HWD60_13890, lmo:lmo1634, lmn:LM5578_1252, lmn:LM5578_1766, aza:AZKH_2905, bce:BC4378